Tyrosine metabolism in Escherichia coli O104 H4 str 11 02318
Subsystem of AGORA2 Escherichia coli O104 H4 str 11 02318, a genome-scale metabolic model of Escherichia coli O104 H4 str 11 02318, version 2.01. It holds 9 reactions and 21 genes.

1. 3, 4-Dihydroxyphenylethyleneglycol:NAD+ Oxidoreductase (34DHOXPEGOX), EC 1.1.1.1
   3,4-Dihydroxymandelaldehyde + H+ + NADH <-> 3,4-Dihydroxyphenylethyleneglycol + NAD+  (cytosol)
   Genes: BAE66_RS29085 or WP_000737352.1 or BAE66_RS19605 or BAE66_RS15395 or BAE66_RS01350 or BAE66_RS22180 or BAE66_RS17255 or WP_001386983.1 or WP_000061766.1 or BAE66_RS02770

2. Arogenate dehydrogenase (NAD+) (L_AROND), EC 1.3.1.43
   L-Arogenate + NAD+ <-> CO2 + NADH + L-tyrosine  (cytosol)
   Genes: 1240773.3.1928_10_23.peg

3. 2-iminoacetate synthase (2IMZS)
   S-Adenosyl-L-methionine + NADPH + L-tyrosine <-> 5-Deoxyadenosine + H+ + Iminoglycine + L-methionine + NADP+ + p-Cresol  (cytosol)
   Genes: 1240773.3.3572.peg

4. Tyrosine Transaminase (TYRTA), EC 2.6.1.1, 2.6.1.5, 2.6.1.57, 2.6.1.9
   2-Oxoglutarate + L-tyrosine <-> 3-(4-hydroxyphenyl)pyruvate + L-glutamate  (cytosol)
   Genes: 1240773.3.1338_20.peg or 1240773.3.3644_16.peg or 1240773.3.4023_21.peg or 1240773.3.5101_21.peg

5. 4-Hydroxyphenylpyruvate:oxygen oxidoreductase (decarboxylating) (34HPPORdc)
   2 3-(4-hydroxyphenyl)pyruvate + O2 -> 2 4-hydroxyphenylacetate + 2 CO2  (cytosol)
   Genes: WP_000815352.1

6. 3-Maleylpyruvate cis-trans-isomerase (MPTI)
   Maleylpyruvate <-> 3-Fumarylpyruvate  (cytosol)
   Genes: WP_000861334.1 or WP_000969376.1

7. prephenate dehydrogenase (PPND), EC 1.3.1.12
   NAD+ + Prephenate -> 3-(4-hydroxyphenyl)pyruvate + CO2 + NADH  (cytosol)
   Genes: 1240773.3.1928_10_23.peg

8. PrephenateNADP+ oxidoreductase(decarboxylating) (PPND2), EC 1.3.1.13
   NADP+ + Prephenate -> 3-(4-hydroxyphenyl)pyruvate + CO2 + NADPH  (cytosol)
   Genes: BAE66_RS09705

9. Tyramine:Oxygen Oxidoreductase (Deaminating) (Flavin-Containing) (Cytosol) (TYROXDAc), EC 1.4.3.21, 1.4.3.4, 1.4.9.2, 1.4.99.4
   H2O + O2 + Tyramine -> (4-hydroxyphenyl)acetaldehyde + Hydrogen peroxide + Ammonium  (cytosol)
   Genes: BAE66_RS02330